Squalene and cholesterol synthesis in an organism or community that the file does not name
Subsystem of BC01_49 (blhansen/GEM_method_review), a genome-scale metabolic model of an organism or community that the file does not name. It holds 3 reactions and 3 genes.
The model file names no subsystems; reactions are grouped by the subsystem or pathway that their identifiers have in BiGG, VMH, KEGG or MetaCyc, so a group may be only a fragment of its pathway.

reaction | equation | compartment | EC | gene rule | PMID
MEVK1c: mevalonate kinase (atp) cytosol | ATP(4-) + (R)-mevalonate => (R)-5-phosphonatomevalonate(3-) + ADP(3-) + H+ | cytoplasm | - | HGNC:7530 | -
PMEVKc: phosphomevalonate kinase, cytosol | (R)-5-phosphonatomevalonate(3-) + ATP(4-) => (R)-5-diphosphomevalonic acid + ADP(3-) | cytoplasm | - | HGNC:9141 | -
DPMVDc: diphosphomevalonate decarboxylase, cytosol | (R)-5-diphosphomevalonic acid + ATP(4-) => ADP(3-) + CO2 + isopentenyl diphosphate(3-) + phosphate | cytoplasm | - | HGNC:7529 | -

Genes: HGNC:7529, HGNC:7530, HGNC:9141